C_beijerinckii_13821 (DriesClose/Validation-PaRMMoSaHN): dipicolinate biosynthesis
Organism: an organism or community that the file does not name
3 reactions and 6 genes.

1. ATP:L-aspartate 4-phosphotransferase (rxn00337_c0), EC 2.7.2.4
   ATP + L-Aspartate <-> ADP + 4-Phospho-L-aspartate  (cytosol)
   Genes: EGBHEG_19725
   KEGG R00480; MetaNetX MNXR96085

2. L-Aspartate-4-semialdehyde:NADP+ oxidoreductase (phosphorylating) (rxn01643_c0), EC 1.2.1.11
   Phosphate + NADP + L-Aspartate4-semialdehyde <-> H+ + NADPH + 4-Phospho-L-aspartate  (cytosol)
   Genes: EGBHEG_00225 or EGBHEG_25425
   KEGG R02291; MetaNetX MNXR96039

3. L-Aspartate-4-semialdehyde hydro-lyase (adding pyruvate and cyclizing) (rxn01644_c0), EC 4.3.3.7, 4.2.1.52
   Pyruvate + L-Aspartate4-semialdehyde -> H2O + H+ + (2S,4S)-4-Hydroxy-2,3,4,5-tetrahydrodipicolinate  (cytosol)
   Genes: EGBHEG_00220 or EGBHEG_06380 or EGBHEG_07210

Genes: EGBHEG_19725, EGBHEG_00225, EGBHEG_25425, EGBHEG_00220, EGBHEG_06380, EGBHEG_07210